# Carbon fixation pathways in prokaryotes - Haemophilus influenzae CGSHiCZ412602
KEGG pathway hia00720
Organism: Haemophilus influenzae CGSHiCZ412602 (Prokaryotes > Bacteria > other Gammaproteobacteria > Haemophilus)
Derived from the reference map by orthology, which does not show that the pathway is active here.
Class: Metabolism > Energy metabolism

## Phosphate acetyltransferase-acetate kinase pathway, acetyl-CoA => acetate (module M00579, complete in this genome)
Step 1: Acetyl-CoA <=> Acetyl phosphate. Acetyl-CoA + Orthophosphate <=> CoA + Acetyl phosphate (R00230, EC 2.3.1.8). Catalysed by phosphate acetyltransferase: H733_1252.
Step 2: Acetyl phosphate <=> Acetate. ATP + Acetate <=> ADP + Acetyl phosphate (R00315, EC 2.7.2.1). Catalysed by acetate kinase: H733_1251.

## Further reactions
  Acetyl-CoA => Malonyl-CoA. ATP + Acetyl-CoA + HCO3- <=> ADP + Orthophosphate + Malonyl-CoA (R00742, EC 6.4.1.2). Catalysed by acetyl-CoA carboxylase, biotin carboxylase subunit: H733_1466; acetyl-CoA carboxylase carboxyl transferase subunit alpha: H733_0300; acetyl-CoA carboxylase carboxyl transferase subunit beta: H733_0876; acetyl-CoA carboxylase biotin carboxyl carrier protein: H733_1467.
  Succinate <=> Fumarate. Quinone + Succinate <=> Hydroquinone + Fumarate (R02164, EC 1.3.5.1). Catalysed by succinate dehydrogenase flavoprotein subunit: frdA (H733_1612); succinate dehydrogenase iron-sulfur subunit: frdB (H733_1613); succinate dehydrogenase subunit C: frdC (H733_1614); succinate dehydrogenase subunit D: frdD (H733_1615).
  Fumarate <=> (S)-Malate. (S)-Malate <=> Fumarate + H2O (R01082, EC 4.2.1.2). Catalysed by fumarate hydratase, class II: fumC (H733_1056).
  Phosphoenolpyruvate => Oxaloacetate. Orthophosphate + Oxaloacetate <=> H2O + Phosphoenolpyruvate + CO2 (R00345, EC 4.1.1.31). Catalysed by phosphoenolpyruvate carboxylase: H733_1226.
  Oxaloacetate => (S)-Malate. (S)-Malate + NAD+ <=> Oxaloacetate + NADH + H+ (R00342, EC 1.1.1.37). Catalysed by malate dehydrogenase: mdh (H733_1245).
  Succinate => Succinyl-CoA. ATP + Succinate + CoA <=> ADP + Orthophosphate + Succinyl-CoA (R00405, EC 6.2.1.5). Catalysed by succinyl-CoA synthetase alpha subunit: H733_1258; succinyl-CoA synthetase beta subunit: H733_1259.
  10-Formyltetrahydrofolate => 5,10-Methenyltetrahydrofolate. 5,10-Methenyltetrahydrofolate + H2O <=> 10-Formyltetrahydrofolate + H+ (R01655, EC 3.5.4.9). Catalysed by methylenetetrahydrofolate dehydrogenase (NADP+) / methenyltetrahydrofolate cyclohydrolase: H733_0491.
  5,10-Methenyltetrahydrofolate => 5,10-Methylenetetrahydrofolate. 5,10-Methylenetetrahydrofolate + NADP+ <=> 5,10-Methenyltetrahydrofolate + NADPH (R01220, EC 1.5.1.5). Catalysed by methylenetetrahydrofolate dehydrogenase (NADP+) / methenyltetrahydrofolate cyclohydrolase: H733_0491.
  5,10-Methylenetetrahydrofolate => 5-Methyltetrahydrofolate. 5-Methyltetrahydrofolate + NAD+ <=> 5,10-Methylenetetrahydrofolate + NADH + H+ (R07168, EC 1.5.1.54). Catalysed by methylenetetrahydrofolate reductase (NADH): H733_0995.

## Modules complete in this genome
  Phosphate acetyltransferase-acetate kinase pathway, acetyl-CoA => acetate (M00579)
